Reactions with no subsystem in an organism or community that the file does not name (part 63 of 113)
Subsystem of modelKMX_galactosidase (edkerk/pcSecYeastSpecies), a genome-scale metabolic model of an organism or community that the file does not name. It holds 17129 reactions and 738 genes.

- 2 H2O + 2 GTP + KLMA 30617 translocate 2 -> H+ + 2 phosphate + 2 GDP + KLMA 30617 translocate 3 in the cytoplasm. Biding of KLMA_30617-SRPC-SRC to the translocator SEC61C SRCPC and SRC dissociation, no gene assigned.
- 2 H2O + 2 GTP + KLMA 30617 translocate 2 -> H+ + 2 phosphate + 2 GDP + KLMA 30617 translocate 3 in the cytoplasm. Biding of KLMA_30617-SRPC-SRC to the translocator SEC61C alternative SRCPC and SRC dissociation, no gene assigned.
- KLMA 30634 peptide -> KLMA 30634 folding in the cytoplasm. KLMA_30634 folding into c, no gene assigned.
- KLMA 30634 folding -> KLMA 30634 misfolding in the cytoplasm. KLMA_30634 Misfolding, no gene assigned.
- KLMA 30634 misfolding -> KLMA 30634 subunit in the cytoplasm. KLMA_30634 Misfolding, no gene assigned.
- 434 ATP + 434 H2O + KLMA 30634 subunit -> 434 H+ + 434 ADP + 434 phosphate + 19 L-glycine + 23 L-serine + 28 L-glutamate + 11 L-glutamine + 21 L-aspartate + 40 L-alanine + 10 L-asparagine + 8 L-arginine + 20 L-threonine + 2 L-tryptophan + 5 L-methionine + 28 L-leucine + 26 L-valine + 24 L-isoleucine + 32 L-lysine + 10 L-proline + 4 L-histidine + 14 L-phenylalanine + 10 L-tyrosine in the cytoplasm. r_KLMA_30634_subunit_degradation, no gene assigned.
- KLMA 30641 peptide -> KLMA 30641 folding in the cytoplasm. KLMA_30641 folding into c, no gene assigned.
- KLMA 30641 folding -> KLMA 30641 misfolding in the cytoplasm. KLMA_30641 Misfolding, no gene assigned.
- KLMA 30641 misfolding -> KLMA 30641 subunit in the cytoplasm. KLMA_30641 Misfolding, no gene assigned.
- 377 ATP + 377 H2O + KLMA 30641 subunit -> 377 H+ + 377 ADP + 377 phosphate + 17 L-glycine + 20 L-serine + 23 L-glutamate + 5 L-glutamine + 12 L-aspartate + 28 L-alanine + 14 L-asparagine + 12 L-arginine + 15 L-threonine + 3 L-cysteine + 2 L-tryptophan + 6 L-methionine + 24 L-leucine + 19 L-valine + 24 L-isoleucine + 20 L-lysine + 17 L-proline + 6 L-histidine + 14 L-phenylalanine + 10 L-tyrosine in the cytoplasm. r_KLMA_30641_subunit_degradation, no gene assigned.
- KLMA 30643 peptide -> KLMA 30643 folding in the cytoplasm. KLMA_30643 folding into c, no gene assigned.
- KLMA 30643 folding -> KLMA 30643 misfolding in the cytoplasm. KLMA_30643 Misfolding, no gene assigned.
- KLMA 30643 misfolding -> KLMA 30643 subunit in the cytoplasm. KLMA_30643 Misfolding, no gene assigned.
- 548 ATP + 548 H2O + KLMA 30643 subunit -> 548 H+ + 548 ADP + 548 phosphate + 29 L-glycine + 29 L-serine + 36 L-glutamate + 21 L-glutamine + 27 L-aspartate + 23 L-alanine + 14 L-asparagine + 22 L-arginine + 17 L-threonine + 7 L-cysteine + 5 L-tryptophan + 8 L-methionine + 40 L-leucine + 24 L-valine + 35 L-isoleucine + 29 L-lysine + 17 L-proline + 4 L-histidine + 21 L-phenylalanine + 15 L-tyrosine in the cytoplasm. r_KLMA_30643_subunit_degradation, no gene assigned.
- KLMA 30650 peptide -> KLMA 30650 folding in the cytoplasm. KLMA_30650 folding into c, no gene assigned.
- KLMA 30650 folding -> KLMA 30650 misfolding in the cytoplasm. KLMA_30650 Misfolding, no gene assigned.
- KLMA 30650 misfolding -> KLMA 30650 subunit in the cytoplasm. KLMA_30650 Misfolding, no gene assigned.
- 279 ATP + 279 H2O + KLMA 30650 subunit -> 279 H+ + 279 ADP + 279 phosphate + 13 L-glycine + 13 L-serine + 17 L-glutamate + 7 L-glutamine + 12 L-aspartate + 21 L-alanine + 7 L-asparagine + 8 L-arginine + 10 L-threonine + 4 L-cysteine + 2 L-tryptophan + 4 L-methionine + 25 L-leucine + 13 L-valine + 18 L-isoleucine + 18 L-lysine + 11 L-proline + 5 L-histidine + 3 L-phenylalanine + 5 L-tyrosine in the cytoplasm. r_KLMA_30650_subunit_degradation, no gene assigned.
- KLMA 30671 peptide -> KLMA 30671 folding in the cytoplasm. KLMA_30671 folding into c, no gene assigned.
- KLMA 30671 folding -> KLMA 30671 misfolding in the cytoplasm. KLMA_30671 Misfolding, no gene assigned.
- KLMA 30671 misfolding -> KLMA 30671 subunit in the cytoplasm. KLMA_30671 Misfolding, no gene assigned.
- 487 ATP + 487 H2O + KLMA 30671 subunit -> 487 H+ + 487 ADP + 487 phosphate + 29 L-glycine + 26 L-serine + 33 L-glutamate + 8 L-glutamine + 23 L-aspartate + 36 L-alanine + 14 L-asparagine + 17 L-arginine + 19 L-threonine + 3 L-cysteine + 5 L-tryptophan + 11 L-methionine + 26 L-leucine + 24 L-valine + 13 L-isoleucine + 27 L-lysine + 12 L-proline + 11 L-histidine + 19 L-phenylalanine + 20 L-tyrosine in the cytoplasm. r_KLMA_30671_subunit_degradation, no gene assigned.
- KLMA 30687 peptide -> KLMA 30687 folding in the cytoplasm. KLMA_30687 folding into c, no gene assigned.
- KLMA 30687 folding -> KLMA 30687 misfolding in the cytoplasm. KLMA_30687 Misfolding, no gene assigned.
- KLMA 30687 misfolding -> KLMA 30687 subunit in the cytoplasm. KLMA_30687 Misfolding, no gene assigned.
- 583 ATP + 583 H2O + KLMA 30687 subunit -> 583 H+ + 583 ADP + 583 phosphate + 33 L-glycine + 20 L-serine + 31 L-glutamate + 13 L-glutamine + 27 L-aspartate + 51 L-alanine + 16 L-asparagine + 13 L-arginine + 24 L-threonine + 11 L-cysteine + 4 L-tryptophan + 11 L-methionine + 42 L-leucine + 33 L-valine + 30 L-isoleucine + 32 L-lysine + 12 L-proline + 15 L-histidine + 18 L-phenylalanine + 14 L-tyrosine in the cytoplasm. r_KLMA_30687_subunit_degradation, no gene assigned.
- KLMA 30697 peptide -> KLMA 30697 folding in the cytoplasm. KLMA_30697 folding into c, no gene assigned.
- KLMA 30697 folding -> KLMA 30697 misfolding in the cytoplasm. KLMA_30697 Misfolding, no gene assigned.
- KLMA 30697 misfolding -> KLMA 30697 subunit in the cytoplasm. KLMA_30697 Misfolding, no gene assigned.
- 1030 ATP + 1030 H2O + KLMA 30697 subunit -> 1030 H+ + 1030 ADP + 1030 phosphate + 79 L-glycine + 43 L-serine + 52 L-glutamate + 24 L-glutamine + 45 L-aspartate + 67 L-alanine + 38 L-asparagine + 16 L-arginine + 46 L-threonine + 6 L-cysteine + 5 L-tryptophan + 14 L-methionine + 72 L-leucine + 72 L-valine + 53 L-isoleucine + 60 L-lysine + 40 L-proline + 12 L-histidine + 29 L-phenylalanine + 21 L-tyrosine in the cytoplasm. r_KLMA_30697_subunit_degradation, no gene assigned.
- KLMA 30705 peptide -> KLMA 30705 folding in the cytoplasm. KLMA_30705 folding into c, no gene assigned.
- KLMA 30705 folding -> KLMA 30705 misfolding in the cytoplasm. KLMA_30705 Misfolding, no gene assigned.
- KLMA 30705 misfolding -> KLMA 30705 subunit in the cytoplasm. KLMA_30705 Misfolding, no gene assigned.
- 497 ATP + 497 H2O + KLMA 30705 subunit -> 497 H+ + 497 ADP + 497 phosphate + 18 L-glycine + 30 L-serine + 22 L-glutamate + 11 L-glutamine + 26 L-aspartate + 22 L-alanine + 20 L-asparagine + 21 L-arginine + 17 L-threonine + 14 L-cysteine + 5 L-tryptophan + 6 L-methionine + 35 L-leucine + 24 L-valine + 29 L-isoleucine + 33 L-lysine + 13 L-proline + 7 L-histidine + 18 L-phenylalanine + 13 L-tyrosine in the cytoplasm. r_KLMA_30705_subunit_degradation, no gene assigned.
- KLMA 30709 peptide -> KLMA 30709 folding in the cytoplasm. KLMA_30709 folding into c, no gene assigned.
- KLMA 30709 folding -> KLMA 30709 misfolding in the cytoplasm. KLMA_30709 Misfolding, no gene assigned.
- KLMA 30709 misfolding -> KLMA 30709 subunit in the cytoplasm. KLMA_30709 Misfolding, no gene assigned.
- 917 ATP + 917 H2O + KLMA 30709 subunit -> 917 H+ + 917 ADP + 917 phosphate + 36 L-glycine + 34 L-serine + 57 L-glutamate + 18 L-glutamine + 49 L-aspartate + 48 L-alanine + 37 L-asparagine + 35 L-arginine + 34 L-threonine + 6 L-cysteine + 12 L-tryptophan + 13 L-methionine + 64 L-leucine + 49 L-valine + 47 L-isoleucine + 67 L-lysine + 30 L-proline + 16 L-histidine + 29 L-phenylalanine + 26 L-tyrosine in the cytoplasm. r_KLMA_30709_subunit_degradation, no gene assigned.
- KLMA 30719 peptide -> KLMA 30719 folding in the cytoplasm. KLMA_30719 folding into c, no gene assigned.
- KLMA 30719 folding -> KLMA 30719 misfolding in the cytoplasm. KLMA_30719 Misfolding, no gene assigned.
- KLMA 30719 misfolding -> KLMA 30719 subunit in the cytoplasm. KLMA_30719 Misfolding, no gene assigned.
- 705 ATP + 705 H2O + KLMA 30719 subunit -> 705 H+ + 705 ADP + 705 phosphate + 37 L-glycine + 38 L-serine + 43 L-glutamate + 11 L-glutamine + 24 L-aspartate + 45 L-alanine + 27 L-asparagine + 24 L-arginine + 39 L-threonine + 10 L-cysteine + 9 L-tryptophan + 15 L-methionine + 42 L-leucine + 30 L-valine + 34 L-isoleucine + 30 L-lysine + 30 L-proline + 15 L-histidine + 19 L-phenylalanine + 22 L-tyrosine in the cytoplasm. r_KLMA_30719_subunit_degradation, no gene assigned.
- KLMA 30726 peptide -> KLMA 30726 folding in the cytoplasm. KLMA_30726 folding into c, no gene assigned.
- KLMA 30726 folding -> KLMA 30726 misfolding in the cytoplasm. KLMA_30726 Misfolding, no gene assigned.
- KLMA 30726 misfolding -> KLMA 30726 subunit in the cytoplasm. KLMA_30726 Misfolding, no gene assigned.
- 275 ATP + 275 H2O + KLMA 30726 subunit -> 275 H+ + 275 ADP + 275 phosphate + 11 L-glycine + 17 L-serine + 14 L-glutamate + 8 L-glutamine + 9 L-aspartate + 15 L-alanine + 15 L-asparagine + 8 L-arginine + 11 L-threonine + 6 L-cysteine + 2 L-tryptophan + 2 L-methionine + 19 L-leucine + 19 L-valine + 20 L-isoleucine + 10 L-lysine + 6 L-proline + 3 L-histidine + 13 L-phenylalanine + 5 L-tyrosine in the cytoplasm. r_KLMA_30726_subunit_degradation, no gene assigned.
- KLMA 30728 peptide -> KLMA 30728 translocate 1 in the cytoplasm. KLMA_30728_Post_translation_PSTA_sec_RAC_complex, no gene assigned.
- ATP + H2O + KLMA 30728 translocate 1 -> H+ + ADP + phosphate + KLMA 30728 translocate 2 in the cytoplasm. KLMA_30728_Post_translation_PSTA_sec_Ssa1_Ydj1_Snl1_complex, no gene assigned.
- KLMA 30728 translocate 2 -> KLMA 30728 translocate 3 in the cytoplasm. KLMA_30728_Post_translation_PSTA_sec_SEC61SEC63C_complex, no gene assigned.
- KLMA 40003 peptide -> KLMA 40003 translocate 1 in the cytoplasm. KLMA_40003 signal peptide recognition, no gene assigned.
- KLMA 40003 translocate 1 -> KLMA 40003 translocate 2 in the cytoplasm. KLMA_40003 signal peptide recognition, no gene assigned.
- 2 H2O + 2 GTP + KLMA 40003 translocate 2 -> H+ + 2 phosphate + 2 GDP + KLMA 40003 translocate 3 in the cytoplasm. Biding of KLMA_40003-SRPC-SRC to the translocator SEC61C SRCPC and SRC dissociation, no gene assigned.
- 2 H2O + 2 GTP + KLMA 40003 translocate 2 -> H+ + 2 phosphate + 2 GDP + KLMA 40003 translocate 3 in the cytoplasm. Biding of KLMA_40003-SRPC-SRC to the translocator SEC61C alternative SRCPC and SRC dissociation, no gene assigned.
- KLMA 40006 peptide -> KLMA 40006 translocate 1 in the cytoplasm. KLMA_40006_Post_translation_PSTA_sec_RAC_complex, no gene assigned.
- ATP + H2O + KLMA 40006 translocate 1 -> H+ + ADP + phosphate + KLMA 40006 translocate 2 in the cytoplasm. KLMA_40006_Post_translation_PSTA_sec_Ssa1_Ydj1_Snl1_complex, no gene assigned.
- KLMA 40006 translocate 2 -> KLMA 40006 translocate 3 in the cytoplasm. KLMA_40006_Post_translation_PSTA_sec_SEC61SEC63C_complex, no gene assigned.
- KLMA 40007 peptide -> KLMA 40007 folding in the cytoplasm. KLMA_40007 folding into c, no gene assigned.
- KLMA 40007 folding -> KLMA 40007 misfolding in the cytoplasm. KLMA_40007 Misfolding, no gene assigned.
- KLMA 40007 misfolding -> KLMA 40007 subunit in the cytoplasm. KLMA_40007 Misfolding, no gene assigned.
- 1671 ATP + 1671 H2O + KLMA 40007 subunit -> 1671 H+ + 1671 ADP + 1671 phosphate + 117 L-glycine + 104 L-serine + 80 L-glutamate + 33 L-glutamine + 80 L-aspartate + 74 L-alanine + 65 L-asparagine + 56 L-arginine + 87 L-threonine + 18 L-cysteine + 5 L-tryptophan + 28 L-methionine + 112 L-leucine + 84 L-valine + 101 L-isoleucine + 77 L-lysine + 58 L-proline + 24 L-histidine + 55 L-phenylalanine + 29 L-tyrosine in the cytoplasm. r_KLMA_40007_subunit_degradation, no gene assigned.
- KLMA 40009 peptide -> KLMA 40009 translocate 1 in the cytoplasm. KLMA_40009 signal peptide recognition, no gene assigned.
- KLMA 40009 translocate 1 -> KLMA 40009 translocate 2 in the cytoplasm. KLMA_40009 signal peptide recognition, no gene assigned.
- 2 H2O + 2 GTP + KLMA 40009 translocate 2 -> H+ + 2 phosphate + 2 GDP + KLMA 40009 translocate 3 in the cytoplasm. Biding of KLMA_40009-SRPC-SRC to the translocator SEC61C SRCPC and SRC dissociation, no gene assigned.
- 2 H2O + 2 GTP + KLMA 40009 translocate 2 -> H+ + 2 phosphate + 2 GDP + KLMA 40009 translocate 3 in the cytoplasm. Biding of KLMA_40009-SRPC-SRC to the translocator SEC61C alternative SRCPC and SRC dissociation, no gene assigned.
- KLMA 40016 peptide -> KLMA 40016 folding in the cytoplasm. KLMA_40016 folding into c, no gene assigned.
- KLMA 40016 folding -> KLMA 40016 misfolding in the cytoplasm. KLMA_40016 Misfolding, no gene assigned.
- KLMA 40016 misfolding -> KLMA 40016 subunit in the cytoplasm. KLMA_40016 Misfolding, no gene assigned.
- 578 ATP + 578 H2O + KLMA 40016 subunit -> 578 H+ + 578 ADP + 578 phosphate + 32 L-glycine + 39 L-serine + 29 L-glutamate + 9 L-glutamine + 31 L-aspartate + 40 L-alanine + 10 L-asparagine + 14 L-arginine + 23 L-threonine + 4 L-cysteine + 6 L-tryptophan + 10 L-methionine + 45 L-leucine + 32 L-valine + 28 L-isoleucine + 35 L-lysine + 21 L-proline + 6 L-histidine + 11 L-phenylalanine + 21 L-tyrosine in the cytoplasm. r_KLMA_40016_subunit_degradation, no gene assigned.
- KLMA 40018 peptide -> KLMA 40018 folding in the cytoplasm. KLMA_40018 folding into c, no gene assigned.
- KLMA 40018 folding -> KLMA 40018 misfolding in the cytoplasm. KLMA_40018 Misfolding, no gene assigned.
- KLMA 40018 misfolding -> KLMA 40018 subunit in the cytoplasm. KLMA_40018 Misfolding, no gene assigned.
- 1684 ATP + 1684 H2O + KLMA 40018 subunit -> 1684 H+ + 1684 ADP + 1684 phosphate + 115 L-glycine + 99 L-serine + 81 L-glutamate + 43 L-glutamine + 84 L-aspartate + 81 L-alanine + 65 L-asparagine + 60 L-arginine + 82 L-threonine + 17 L-cysteine + 6 L-tryptophan + 26 L-methionine + 105 L-leucine + 91 L-valine + 101 L-isoleucine + 66 L-lysine + 60 L-proline + 31 L-histidine + 57 L-phenylalanine + 27 L-tyrosine in the cytoplasm. r_KLMA_40018_subunit_degradation, no gene assigned.
- KLMA 40019 peptide -> KLMA 40019 translocate 1 in the cytoplasm. KLMA_40019 signal peptide recognition, no gene assigned.
- KLMA 40019 translocate 1 -> KLMA 40019 translocate 2 in the cytoplasm. KLMA_40019 signal peptide recognition, no gene assigned.
- 2 H2O + 2 GTP + KLMA 40019 translocate 2 -> H+ + 2 phosphate + 2 GDP + KLMA 40019 translocate 3 in the cytoplasm. Biding of KLMA_40019-SRPC-SRC to the translocator SEC61C SRCPC and SRC dissociation, no gene assigned.
- 2 H2O + 2 GTP + KLMA 40019 translocate 2 -> H+ + 2 phosphate + 2 GDP + KLMA 40019 translocate 3 in the cytoplasm. Biding of KLMA_40019-SRPC-SRC to the translocator SEC61C alternative SRCPC and SRC dissociation, no gene assigned.
- KLMA 40026 peptide -> KLMA 40026 folding in the cytoplasm. KLMA_40026 folding into c, no gene assigned.
- KLMA 40026 folding -> KLMA 40026 misfolding in the cytoplasm. KLMA_40026 Misfolding, no gene assigned.
- KLMA 40026 misfolding -> KLMA 40026 subunit in the cytoplasm. KLMA_40026 Misfolding, no gene assigned.
- 456 ATP + 456 H2O + KLMA 40026 subunit -> 456 H+ + 456 ADP + 456 phosphate + 24 L-glycine + 20 L-serine + 17 L-glutamate + 15 L-glutamine + 21 L-aspartate + 32 L-alanine + 16 L-asparagine + 12 L-arginine + 19 L-threonine + 2 L-cysteine + 5 L-tryptophan + 7 L-methionine + 30 L-leucine + 26 L-valine + 24 L-isoleucine + 23 L-lysine + 20 L-proline + 13 L-histidine + 17 L-phenylalanine + 9 L-tyrosine in the cytoplasm. r_KLMA_40026_subunit_degradation, no gene assigned.
- KLMA 40044 peptide -> KLMA 40044 folding in the cytoplasm. KLMA_40044 folding into c, no gene assigned.
- KLMA 40044 folding -> KLMA 40044 misfolding in the cytoplasm. KLMA_40044 Misfolding, no gene assigned.
- KLMA 40044 misfolding -> KLMA 40044 subunit in the cytoplasm. KLMA_40044 Misfolding, no gene assigned.
- 431 ATP + 431 H2O + KLMA 40044 subunit -> 431 H+ + 431 ADP + 431 phosphate + 26 L-glycine + 17 L-serine + 20 L-glutamate + 16 L-glutamine + 29 L-aspartate + 14 L-alanine + 11 L-asparagine + 21 L-arginine + 20 L-threonine + 10 L-cysteine + 5 L-tryptophan + 8 L-methionine + 21 L-leucine + 29 L-valine + 18 L-isoleucine + 19 L-lysine + 12 L-proline + 16 L-histidine + 9 L-phenylalanine + 12 L-tyrosine in the cytoplasm. r_KLMA_40044_subunit_degradation, no gene assigned.
- KLMA 40046 peptide -> KLMA 40046 folding in the cytoplasm. KLMA_40046 folding into c, no gene assigned.
- KLMA 40046 folding -> KLMA 40046 misfolding in the cytoplasm. KLMA_40046 Misfolding, no gene assigned.
- KLMA 40046 misfolding -> KLMA 40046 subunit in the cytoplasm. KLMA_40046 Misfolding, no gene assigned.
- 618 ATP + 618 H2O + KLMA 40046 subunit -> 618 H+ + 618 ADP + 618 phosphate + 31 L-glycine + 47 L-serine + 29 L-glutamate + 16 L-glutamine + 28 L-aspartate + 35 L-alanine + 27 L-asparagine + 23 L-arginine + 22 L-threonine + 4 L-cysteine + 3 L-tryptophan + 15 L-methionine + 35 L-leucine + 32 L-valine + 32 L-isoleucine + 27 L-lysine + 29 L-proline + 15 L-histidine + 11 L-phenylalanine + 16 L-tyrosine in the cytoplasm. r_KLMA_40046_subunit_degradation, no gene assigned.
- KLMA 40053 peptide -> KLMA 40053 folding in the cytoplasm. KLMA_40053 folding into c, no gene assigned.
- KLMA 40053 folding -> KLMA 40053 misfolding in the cytoplasm. KLMA_40053 Misfolding, no gene assigned.
- KLMA 40053 misfolding -> KLMA 40053 subunit in the cytoplasm. KLMA_40053 Misfolding, no gene assigned.
- 751 ATP + 751 H2O + KLMA 40053 subunit -> 751 H+ + 751 ADP + 751 phosphate + 28 L-glycine + 48 L-serine + 30 L-glutamate + 25 L-glutamine + 35 L-aspartate + 26 L-alanine + 32 L-asparagine + 28 L-arginine + 33 L-threonine + 10 L-cysteine + 7 L-tryptophan + 11 L-methionine + 67 L-leucine + 34 L-valine + 51 L-isoleucine + 23 L-lysine + 28 L-proline + 11 L-histidine + 26 L-phenylalanine + 26 L-tyrosine in the cytoplasm. r_KLMA_40053_subunit_degradation, no gene assigned.
- KLMA 40055 peptide -> KLMA 40055 folding in the cytoplasm. KLMA_40055 folding into c, no gene assigned.
- KLMA 40055 folding -> KLMA 40055 misfolding in the cytoplasm. KLMA_40055 Misfolding, no gene assigned.
- KLMA 40055 misfolding -> KLMA 40055 subunit in the cytoplasm. KLMA_40055 Misfolding, no gene assigned.
- 439 ATP + 439 H2O + KLMA 40055 subunit -> 439 H+ + 439 ADP + 439 phosphate + 28 L-glycine + 27 L-serine + 17 L-glutamate + 10 L-glutamine + 19 L-aspartate + 23 L-alanine + 8 L-asparagine + 13 L-arginine + 14 L-threonine + 2 L-cysteine + 2 L-tryptophan + 7 L-methionine + 40 L-leucine + 34 L-valine + 22 L-isoleucine + 28 L-lysine + 16 L-proline + 9 L-histidine + 12 L-phenylalanine + 8 L-tyrosine in the cytoplasm. r_KLMA_40055_subunit_degradation, no gene assigned.
- KLMA 40070 peptide -> KLMA 40070 translocate 1 in the cytoplasm. KLMA_40070 signal peptide recognition, no gene assigned.
- KLMA 40070 translocate 1 -> KLMA 40070 translocate 2 in the cytoplasm. KLMA_40070 signal peptide recognition, no gene assigned.
- 2 H2O + 2 GTP + KLMA 40070 translocate 2 -> H+ + 2 phosphate + 2 GDP + KLMA 40070 translocate 3 in the cytoplasm. Biding of KLMA_40070-SRPC-SRC to the translocator SEC61C SRCPC and SRC dissociation, no gene assigned.
- 2 H2O + 2 GTP + KLMA 40070 translocate 2 -> H+ + 2 phosphate + 2 GDP + KLMA 40070 translocate 3 in the cytoplasm. Biding of KLMA_40070-SRPC-SRC to the translocator SEC61C alternative SRCPC and SRC dissociation, no gene assigned.
- KLMA 40081 peptide -> KLMA 40081 folding in the cytoplasm. KLMA_40081 folding into c, no gene assigned.
- KLMA 40081 folding -> KLMA 40081 misfolding in the cytoplasm. KLMA_40081 Misfolding, no gene assigned.
- KLMA 40081 misfolding -> KLMA 40081 subunit in the cytoplasm. KLMA_40081 Misfolding, no gene assigned.
- 767 ATP + 767 H2O + KLMA 40081 subunit -> 767 H+ + 767 ADP + 767 phosphate + 34 L-glycine + 41 L-serine + 35 L-glutamate + 20 L-glutamine + 38 L-aspartate + 63 L-alanine + 25 L-asparagine + 28 L-arginine + 26 L-threonine + 6 L-cysteine + 6 L-tryptophan + 8 L-methionine + 55 L-leucine + 46 L-valine + 33 L-isoleucine + 43 L-lysine + 31 L-proline + 12 L-histidine + 22 L-phenylalanine + 19 L-tyrosine in the cytoplasm. r_KLMA_40081_subunit_degradation, no gene assigned.
- KLMA 40084 peptide -> KLMA 40084 translocate 1 in the cytoplasm. KLMA_40084 signal peptide recognition, no gene assigned.
- KLMA 40084 translocate 1 -> KLMA 40084 translocate 2 in the cytoplasm. KLMA_40084 signal peptide recognition, no gene assigned.
- 2 H2O + 2 GTP + KLMA 40084 translocate 2 -> H+ + 2 phosphate + 2 GDP + KLMA 40084 translocate 3 in the cytoplasm. Biding of KLMA_40084-SRPC-SRC to the translocator SEC61C SRCPC and SRC dissociation, no gene assigned.
- 2 H2O + 2 GTP + KLMA 40084 translocate 2 -> H+ + 2 phosphate + 2 GDP + KLMA 40084 translocate 3 in the cytoplasm. Biding of KLMA_40084-SRPC-SRC to the translocator SEC61C alternative SRCPC and SRC dissociation, no gene assigned.
- KLMA 40087 peptide -> KLMA 40087 translocate 1 in the cytoplasm. KLMA_40087 signal peptide recognition, no gene assigned.
- KLMA 40087 translocate 1 -> KLMA 40087 translocate 2 in the cytoplasm. KLMA_40087 signal peptide recognition, no gene assigned.
- 2 H2O + 2 GTP + KLMA 40087 translocate 2 -> H+ + 2 phosphate + 2 GDP + KLMA 40087 translocate 3 in the cytoplasm. Biding of KLMA_40087-SRPC-SRC to the translocator SEC61C SRCPC and SRC dissociation, no gene assigned.
- 2 H2O + 2 GTP + KLMA 40087 translocate 2 -> H+ + 2 phosphate + 2 GDP + KLMA 40087 translocate 3 in the cytoplasm. Biding of KLMA_40087-SRPC-SRC to the translocator SEC61C alternative SRCPC and SRC dissociation, no gene assigned.
- KLMA 40090 peptide -> KLMA 40090 folding in the cytoplasm. KLMA_40090 folding into c, no gene assigned.
- KLMA 40090 folding -> KLMA 40090 misfolding in the cytoplasm. KLMA_40090 Misfolding, no gene assigned.
- KLMA 40090 misfolding -> KLMA 40090 subunit in the cytoplasm. KLMA_40090 Misfolding, no gene assigned.
- 296 ATP + 296 H2O + KLMA 40090 subunit -> 296 H+ + 296 ADP + 296 phosphate + 19 L-glycine + 16 L-serine + 11 L-glutamate + 11 L-glutamine + 11 L-aspartate + 19 L-alanine + 11 L-asparagine + 6 L-arginine + 10 L-threonine + 3 L-tryptophan + 8 L-methionine + 21 L-leucine + 15 L-valine + 11 L-isoleucine + 11 L-lysine + 15 L-proline + 9 L-histidine + 17 L-phenylalanine + 5 L-tyrosine in the cytoplasm. r_KLMA_40090_subunit_degradation, no gene assigned.
- KLMA 40096 peptide -> KLMA 40096 translocate 1 in the cytoplasm. KLMA_40096_Post_translation_PSTA_sec_RAC_complex, no gene assigned.
- ATP + H2O + KLMA 40096 translocate 1 -> H+ + ADP + phosphate + KLMA 40096 translocate 2 in the cytoplasm. KLMA_40096_Post_translation_PSTA_sec_Ssa1_Ydj1_Snl1_complex, no gene assigned.
- KLMA 40096 translocate 2 -> KLMA 40096 translocate 3 in the cytoplasm. KLMA_40096_Post_translation_PSTA_sec_SEC61SEC63C_complex, no gene assigned.
- KLMA 40102 peptide -> KLMA 40102 folding in the cytoplasm. KLMA_40102 folding into c, no gene assigned.
- KLMA 40102 folding -> KLMA 40102 misfolding in the cytoplasm. KLMA_40102 Misfolding, no gene assigned.
- KLMA 40102 misfolding -> KLMA 40102 subunit in the cytoplasm. KLMA_40102 Misfolding, no gene assigned.
- 452 ATP + 452 H2O + KLMA 40102 subunit -> 452 H+ + 452 ADP + 452 phosphate + 37 L-glycine + 22 L-serine + 20 L-glutamate + 10 L-glutamine + 20 L-aspartate + 35 L-alanine + 13 L-asparagine + 8 L-arginine + 16 L-threonine + 8 L-cysteine + 5 L-tryptophan + 7 L-methionine + 26 L-leucine + 33 L-valine + 24 L-isoleucine + 25 L-lysine + 13 L-proline + 6 L-histidine + 8 L-phenylalanine + 13 L-tyrosine in the cytoplasm. r_KLMA_40102_subunit_degradation, no gene assigned.
- KLMA 40103 peptide -> KLMA 40103 translocate 1 in the cytoplasm. KLMA_40103_Post_translation_PSTA_sec_RAC_complex, no gene assigned.
- ATP + H2O + KLMA 40103 translocate 1 -> H+ + ADP + phosphate + KLMA 40103 translocate 2 in the cytoplasm. KLMA_40103_Post_translation_PSTA_sec_Ssa1_Ydj1_Snl1_complex, no gene assigned.
- KLMA 40103 translocate 2 -> KLMA 40103 translocate 3 in the cytoplasm. KLMA_40103_Post_translation_PSTA_sec_SEC61SEC63C_complex, no gene assigned.
- KLMA 40105 peptide -> KLMA 40105 folding in the cytoplasm. KLMA_40105 folding into c, no gene assigned.
- KLMA 40105 folding -> KLMA 40105 misfolding in the cytoplasm. KLMA_40105 Misfolding, no gene assigned.
- KLMA 40105 misfolding -> KLMA 40105 subunit in the cytoplasm. KLMA_40105 Misfolding, no gene assigned.
- 635 ATP + 635 H2O + KLMA 40105 subunit -> 635 H+ + 635 ADP + 635 phosphate + 39 L-glycine + 46 L-serine + 17 L-glutamate + 29 L-glutamine + 40 L-aspartate + 27 L-alanine + 31 L-asparagine + 15 L-arginine + 22 L-threonine + 4 L-cysteine + 18 L-tryptophan + 9 L-methionine + 27 L-leucine + 39 L-valine + 22 L-isoleucine + 31 L-lysine + 17 L-proline + 10 L-histidine + 26 L-phenylalanine + 21 L-tyrosine in the cytoplasm. r_KLMA_40105_subunit_degradation, no gene assigned.
- KLMA 40107 peptide -> KLMA 40107 folding in the cytoplasm. KLMA_40107 folding into c, no gene assigned.
- KLMA 40107 folding -> KLMA 40107 misfolding in the cytoplasm. KLMA_40107 Misfolding, no gene assigned.
- KLMA 40107 misfolding -> KLMA 40107 subunit in the cytoplasm. KLMA_40107 Misfolding, no gene assigned.
- 483 ATP + 483 H2O + KLMA 40107 subunit -> 483 H+ + 483 ADP + 483 phosphate + 33 L-glycine + 22 L-serine + 21 L-glutamate + 15 L-glutamine + 31 L-aspartate + 26 L-alanine + 15 L-asparagine + 23 L-arginine + 18 L-threonine + 7 L-cysteine + 3 L-tryptophan + 8 L-methionine + 35 L-leucine + 21 L-valine + 30 L-isoleucine + 25 L-lysine + 15 L-proline + 6 L-histidine + 10 L-phenylalanine + 9 L-tyrosine in the cytoplasm. r_KLMA_40107_subunit_degradation, no gene assigned.
- KLMA 40111 peptide -> KLMA 40111 translocate 1 in the cytoplasm. KLMA_40111_Post_translation_PSTA_sec_RAC_complex, no gene assigned.
- ATP + H2O + KLMA 40111 translocate 1 -> H+ + ADP + phosphate + KLMA 40111 translocate 2 in the cytoplasm. KLMA_40111_Post_translation_PSTA_sec_Ssa1_Ydj1_Snl1_complex, no gene assigned.
- KLMA 40111 translocate 2 -> KLMA 40111 translocate 3 in the cytoplasm. KLMA_40111_Post_translation_PSTA_sec_SEC61SEC63C_complex, no gene assigned.
- KLMA 40115 peptide -> KLMA 40115 folding in the cytoplasm. KLMA_40115 folding into c, no gene assigned.
- KLMA 40115 folding -> KLMA 40115 misfolding in the cytoplasm. KLMA_40115 Misfolding, no gene assigned.
- KLMA 40115 misfolding -> KLMA 40115 subunit in the cytoplasm. KLMA_40115 Misfolding, no gene assigned.
- 419 ATP + 419 H2O + KLMA 40115 subunit -> 419 H+ + 419 ADP + 419 phosphate + 25 L-glycine + 14 L-serine + 24 L-glutamate + 10 L-glutamine + 24 L-aspartate + 14 L-alanine + 12 L-asparagine + 21 L-arginine + 23 L-threonine + 3 L-cysteine + 7 L-tryptophan + 11 L-methionine + 28 L-leucine + 18 L-valine + 14 L-isoleucine + 18 L-lysine + 20 L-proline + 12 L-histidine + 15 L-phenylalanine + 11 L-tyrosine in the cytoplasm. r_KLMA_40115_subunit_degradation, no gene assigned.
- KLMA 40122 peptide -> KLMA 40122 folding in the cytoplasm. KLMA_40122 folding into c, no gene assigned.
- KLMA 40122 folding -> KLMA 40122 misfolding in the cytoplasm. KLMA_40122 Misfolding, no gene assigned.
- KLMA 40122 misfolding -> KLMA 40122 subunit in the cytoplasm. KLMA_40122 Misfolding, no gene assigned.
- 845 ATP + 845 H2O + KLMA 40122 subunit -> 845 H+ + 845 ADP + 845 phosphate + 34 L-glycine + 30 L-serine + 60 L-glutamate + 24 L-glutamine + 39 L-aspartate + 39 L-alanine + 27 L-asparagine + 37 L-arginine + 36 L-threonine + 8 L-cysteine + 2 L-tryptophan + 25 L-methionine + 55 L-leucine + 37 L-valine + 37 L-isoleucine + 54 L-lysine + 36 L-proline + 17 L-histidine + 34 L-phenylalanine + 20 L-tyrosine in the cytoplasm. r_KLMA_40122_subunit_degradation, no gene assigned.
- KLMA 40123 peptide -> KLMA 40123 translocate 1 in the cytoplasm. KLMA_40123_Post_translation_PSTA_sec_RAC_complex, no gene assigned.
- ATP + H2O + KLMA 40123 translocate 1 -> H+ + ADP + phosphate + KLMA 40123 translocate 2 in the cytoplasm. KLMA_40123_Post_translation_PSTA_sec_Ssa1_Ydj1_Snl1_complex, no gene assigned.
- KLMA 40123 translocate 2 -> KLMA 40123 translocate 3 in the cytoplasm. KLMA_40123_Post_translation_PSTA_sec_SEC61SEC63C_complex, no gene assigned.
- KLMA 40124 peptide -> KLMA 40124 folding in the cytoplasm. KLMA_40124 folding into c, no gene assigned.
- KLMA 40124 folding -> KLMA 40124 misfolding in the cytoplasm. KLMA_40124 Misfolding, no gene assigned.
- KLMA 40124 misfolding -> KLMA 40124 subunit in the cytoplasm. KLMA_40124 Misfolding, no gene assigned.
- 458 ATP + 458 H2O + KLMA 40124 subunit -> 458 H+ + 458 ADP + 458 phosphate + 19 L-glycine + 24 L-serine + 27 L-glutamate + 17 L-glutamine + 20 L-aspartate + 16 L-alanine + 20 L-asparagine + 26 L-arginine + 28 L-threonine + 7 L-cysteine + 4 L-tryptophan + 10 L-methionine + 25 L-leucine + 20 L-valine + 18 L-isoleucine + 22 L-lysine + 14 L-proline + 11 L-histidine + 16 L-phenylalanine + 10 L-tyrosine in the cytoplasm. r_KLMA_40124_subunit_degradation, no gene assigned.
- KLMA 40125 peptide -> KLMA 40125 folding in the cytoplasm. KLMA_40125 folding into c, no gene assigned.
- KLMA 40125 folding -> KLMA 40125 misfolding in the cytoplasm. KLMA_40125 Misfolding, no gene assigned.
- KLMA 40125 misfolding -> KLMA 40125 subunit in the cytoplasm. KLMA_40125 Misfolding, no gene assigned.
- 322 ATP + 322 H2O + KLMA 40125 subunit -> 322 H+ + 322 ADP + 322 phosphate + 18 L-glycine + 15 L-serine + 17 L-glutamate + 9 L-glutamine + 15 L-aspartate + 28 L-alanine + 12 L-asparagine + 8 L-arginine + 13 L-threonine + L-cysteine + 3 L-tryptophan + 3 L-methionine + 17 L-leucine + 26 L-valine + 17 L-isoleucine + 21 L-lysine + 5 L-proline + 5 L-histidine + 11 L-phenylalanine + 5 L-tyrosine in the cytoplasm. r_KLMA_40125_subunit_degradation, no gene assigned.
- KLMA 40126 peptide -> KLMA 40126 translocate 1 in the cytoplasm. KLMA_40126 signal peptide recognition, no gene assigned.
- KLMA 40126 translocate 1 -> KLMA 40126 translocate 2 in the cytoplasm. KLMA_40126 signal peptide recognition, no gene assigned.
- 2 H2O + 2 GTP + KLMA 40126 translocate 2 -> H+ + 2 phosphate + 2 GDP + KLMA 40126 translocate 3 in the cytoplasm. Biding of KLMA_40126-SRPC-SRC to the translocator SEC61C SRCPC and SRC dissociation, no gene assigned.
- 2 H2O + 2 GTP + KLMA 40126 translocate 2 -> H+ + 2 phosphate + 2 GDP + KLMA 40126 translocate 3 in the cytoplasm. Biding of KLMA_40126-SRPC-SRC to the translocator SEC61C alternative SRCPC and SRC dissociation, no gene assigned.
- KLMA 40133 peptide -> KLMA 40133 folding in the cytoplasm. KLMA_40133 folding into c, no gene assigned.
- KLMA 40133 folding -> KLMA 40133 misfolding in the cytoplasm. KLMA_40133 Misfolding, no gene assigned.
- KLMA 40133 misfolding -> KLMA 40133 subunit in the cytoplasm. KLMA_40133 Misfolding, no gene assigned.
- 1012 ATP + 1012 H2O + KLMA 40133 subunit -> 1012 H+ + 1012 ADP + 1012 phosphate + 65 L-glycine + 75 L-serine + 35 L-glutamate + 29 L-glutamine + 63 L-aspartate + 72 L-alanine + 27 L-asparagine + 37 L-arginine + 43 L-threonine + 18 L-cysteine + 9 L-tryptophan + 23 L-methionine + 64 L-leucine + 51 L-valine + 40 L-isoleucine + 39 L-lysine + 29 L-proline + 17 L-histidine + 25 L-phenylalanine + 19 L-tyrosine in the cytoplasm. r_KLMA_40133_subunit_degradation, no gene assigned.
- KLMA 40147 peptide -> KLMA 40147 translocate 1 in the cytoplasm. KLMA_40147_Post_translation_PSTA_sec_RAC_complex, no gene assigned.
- ATP + H2O + KLMA 40147 translocate 1 -> H+ + ADP + phosphate + KLMA 40147 translocate 2 in the cytoplasm. KLMA_40147_Post_translation_PSTA_sec_Ssa1_Ydj1_Snl1_complex, no gene assigned.
- KLMA 40147 translocate 2 -> KLMA 40147 translocate 3 in the cytoplasm. KLMA_40147_Post_translation_PSTA_sec_SEC61SEC63C_complex, no gene assigned.
- KLMA 40148 peptide -> KLMA 40148 folding in the cytoplasm. KLMA_40148 folding into c, no gene assigned.
- KLMA 40148 folding -> KLMA 40148 misfolding in the cytoplasm. KLMA_40148 Misfolding, no gene assigned.
- KLMA 40148 misfolding -> KLMA 40148 subunit in the cytoplasm. KLMA_40148 Misfolding, no gene assigned.
- 526 ATP + 526 H2O + KLMA 40148 subunit -> 526 H+ + 526 ADP + 526 phosphate + 31 L-glycine + 26 L-serine + 36 L-glutamate + 18 L-glutamine + 18 L-aspartate + 33 L-alanine + 6 L-asparagine + 33 L-arginine + 13 L-threonine + 8 L-cysteine + 5 L-tryptophan + 13 L-methionine + 41 L-leucine + 27 L-valine + 26 L-isoleucine + 23 L-lysine + 16 L-proline + 10 L-histidine + 6 L-phenylalanine + 17 L-tyrosine in the cytoplasm. r_KLMA_40148_subunit_degradation, no gene assigned.
- KLMA 40152 peptide -> KLMA 40152 translocate 1 in the cytoplasm. KLMA_40152_Post_translation_PSTB_sec_Sgt2_Get4_Get5_complex, no gene assigned.
- ATP + H2O + KLMA 40152 translocate 1 -> H+ + ADP + phosphate + KLMA 40152 translocate 2 in the cytoplasm. KLMA_40152_Post_translation_PSTB_sec_Get3_complex, no gene assigned.
- KLMA 40153 peptide -> KLMA 40153 folding in the cytoplasm. KLMA_40153 folding into c, no gene assigned.
- KLMA 40153 folding -> KLMA 40153 misfolding in the cytoplasm. KLMA_40153 Misfolding, no gene assigned.
- KLMA 40153 misfolding -> KLMA 40153 subunit in the cytoplasm. KLMA_40153 Misfolding, no gene assigned.
- 655 ATP + 655 H2O + KLMA 40153 subunit -> 655 H+ + 655 ADP + 655 phosphate + 36 L-glycine + 39 L-serine + 34 L-glutamate + 18 L-glutamine + 25 L-aspartate + 25 L-alanine + 23 L-asparagine + 22 L-arginine + 23 L-threonine + 5 L-cysteine + 8 L-tryptophan + 3 L-methionine + 44 L-leucine + 41 L-valine + 25 L-isoleucine + 41 L-lysine + 37 L-proline + 11 L-histidine + 25 L-phenylalanine + 20 L-tyrosine in the cytoplasm. r_KLMA_40153_subunit_degradation, no gene assigned.
- KLMA 40161 peptide -> KLMA 40161 folding in the cytoplasm. KLMA_40161 folding into c, no gene assigned.
- KLMA 40161 folding -> KLMA 40161 misfolding in the cytoplasm. KLMA_40161 Misfolding, no gene assigned.
- KLMA 40161 misfolding -> KLMA 40161 subunit in the cytoplasm. KLMA_40161 Misfolding, no gene assigned.
- 2054 ATP + 2054 H2O + KLMA 40161 subunit -> 2054 H+ + 2054 ADP + 2054 phosphate + 110 L-glycine + 115 L-serine + 107 L-glutamate + 40 L-glutamine + 80 L-aspartate + 110 L-alanine + 77 L-asparagine + 60 L-arginine + 112 L-threonine + 18 L-cysteine + 17 L-tryptophan + 27 L-methionine + 145 L-leucine + 122 L-valine + 115 L-isoleucine + 113 L-lysine + 67 L-proline + 42 L-histidine + 60 L-phenylalanine + 44 L-tyrosine in the cytoplasm. r_KLMA_40161_subunit_degradation, no gene assigned.
- KLMA 40163 peptide -> KLMA 40163 folding in the cytoplasm. KLMA_40163 folding into c, no gene assigned.
- KLMA 40163 folding -> KLMA 40163 misfolding in the cytoplasm. KLMA_40163 Misfolding, no gene assigned.
- KLMA 40163 misfolding -> KLMA 40163 subunit in the cytoplasm. KLMA_40163 Misfolding, no gene assigned.
- 449 ATP + 449 H2O + KLMA 40163 subunit -> 449 H+ + 449 ADP + 449 phosphate + 22 L-glycine + 21 L-serine + 19 L-glutamate + 12 L-glutamine + 15 L-aspartate + 25 L-alanine + 14 L-asparagine + 11 L-arginine + 21 L-threonine + 2 L-cysteine + 5 L-tryptophan + 9 L-methionine + 32 L-leucine + 28 L-valine + 23 L-isoleucine + 29 L-lysine + 13 L-proline + 5 L-histidine + 16 L-phenylalanine + 25 L-tyrosine in the cytoplasm. r_KLMA_40163_subunit_degradation, no gene assigned.
- KLMA 40176 peptide -> KLMA 40176 translocate 1 in the cytoplasm. KLMA_40176 signal peptide recognition, no gene assigned.
- KLMA 40176 translocate 1 -> KLMA 40176 translocate 2 in the cytoplasm. KLMA_40176 signal peptide recognition, no gene assigned.
- 2 H2O + 2 GTP + KLMA 40176 translocate 2 -> H+ + 2 phosphate + 2 GDP + KLMA 40176 translocate 3 in the cytoplasm. Biding of KLMA_40176-SRPC-SRC to the translocator SEC61C SRCPC and SRC dissociation, no gene assigned.
- 2 H2O + 2 GTP + KLMA 40176 translocate 2 -> H+ + 2 phosphate + 2 GDP + KLMA 40176 translocate 3 in the cytoplasm. Biding of KLMA_40176-SRPC-SRC to the translocator SEC61C alternative SRCPC and SRC dissociation, no gene assigned.
- KLMA 40179 peptide -> KLMA 40179 translocate 1 in the cytoplasm. KLMA_40179 signal peptide recognition, no gene assigned.
- KLMA 40179 translocate 1 -> KLMA 40179 translocate 2 in the cytoplasm. KLMA_40179 signal peptide recognition, no gene assigned.
- 2 H2O + 2 GTP + KLMA 40179 translocate 2 -> H+ + 2 phosphate + 2 GDP + KLMA 40179 translocate 3 in the cytoplasm. Biding of KLMA_40179-SRPC-SRC to the translocator SEC61C SRCPC and SRC dissociation, no gene assigned.
- 2 H2O + 2 GTP + KLMA 40179 translocate 2 -> H+ + 2 phosphate + 2 GDP + KLMA 40179 translocate 3 in the cytoplasm. Biding of KLMA_40179-SRPC-SRC to the translocator SEC61C alternative SRCPC and SRC dissociation, no gene assigned.
- KLMA 40191 peptide -> KLMA 40191 folding in the cytoplasm. KLMA_40191 folding into c, no gene assigned.
- KLMA 40191 folding -> KLMA 40191 misfolding in the cytoplasm. KLMA_40191 Misfolding, no gene assigned.
- KLMA 40191 misfolding -> KLMA 40191 subunit in the cytoplasm. KLMA_40191 Misfolding, no gene assigned.
- 1045 ATP + 1045 H2O + KLMA 40191 subunit -> 1045 H+ + 1045 ADP + 1045 phosphate + 46 L-glycine + 50 L-serine + 72 L-glutamate + 18 L-glutamine + 47 L-aspartate + 44 L-alanine + 37 L-asparagine + 44 L-arginine + 44 L-threonine + 9 L-cysteine + 10 L-tryptophan + 13 L-methionine + 61 L-leucine + 59 L-valine + 43 L-isoleucine + 77 L-lysine + 47 L-proline + 16 L-histidine + 34 L-phenylalanine + 34 L-tyrosine in the cytoplasm. r_KLMA_40191_subunit_degradation, no gene assigned.
- KLMA 40194 peptide -> KLMA 40194 folding in the cytoplasm. KLMA_40194 folding into c, no gene assigned.
- KLMA 40194 folding -> KLMA 40194 misfolding in the cytoplasm. KLMA_40194 Misfolding, no gene assigned.
- KLMA 40194 misfolding -> KLMA 40194 subunit in the cytoplasm. KLMA_40194 Misfolding, no gene assigned.
- 765 ATP + 765 H2O + KLMA 40194 subunit -> 765 H+ + 765 ADP + 765 phosphate + 40 L-glycine + 53 L-serine + 28 L-glutamate + 12 L-glutamine + 49 L-aspartate + 38 L-alanine + 31 L-asparagine + 23 L-arginine + 31 L-threonine + 10 L-cysteine + 3 L-tryptophan + 11 L-methionine + 59 L-leucine + 45 L-valine + 33 L-isoleucine + 40 L-lysine + 34 L-proline + 12 L-histidine + 17 L-phenylalanine + 21 L-tyrosine in the cytoplasm. r_KLMA_40194_subunit_degradation, no gene assigned.